Cardiolipin Biosynthesis CL(i-12:0/13:0/a-13:0/a-17:0) (SMP0669778)

Organism: Rattus norvegicus
Category: Metabolite Pathway / Metabolic
Propagated by homology from SMP0228068

Summary
Cardiolipin (CL) is an important component of the inner mitochondrial membrane where it constitutes about 20% of the total lipid composition. It is essential for the optimal function of numerous enzymes that are involved in mitochondrial energy metabolism (Wikipedia). Cardiolipin biosynthesis occurs mainly in the mitochondria, but there also exists an alternative synthesis route for CDP-diacylglycerol that takes place in the endoplasmic reticulum. This second route may supplement this pathway. All membrane-localized enzymes are coloured dark green in the image. First, dihydroxyacetone phosphate (or glycerone phosphate) from glycolysis is used by the cytosolic enzyme glycerol-3-phosphate dehydrogenase [NAD(+)] to synthesize sn-glycerol 3-phosphate. Second, the mitochondrial outer membrane enzyme glycerol-3-phosphate acyltransferase esterifies an acyl-group to the sn-1 position of sn-glycerol 3-phosphate to form 1-acyl-sn-glycerol 3-phosphate (lysophosphatidic acid or LPA). Third, the enzyme 1-acyl-sn-glycerol-3-phosphate acyltransferase converts LPA into phosphatidic acid (PA or 1,2-diacyl-sn-glycerol 3-phosphate) by esterifying an acyl-group to the sn-2 position of the glycerol backbone. PA is then transferred to the inner mitochondrial membrane to continue cardiolipin synthesis. Fourth, magnesium-dependent phosphatidate cytidylyltransferase catalyzes the conversion of PA into CDP-diacylglycerol. Fifth, CDP-diacylglycerol--glycerol-3-phosphate 3-phosphatidyltransferase synthesizes phosphatidylglycerophosphate (PGP). Sixth, phosphatidylglycerophosphatase and protein-tyrosine phosphatase dephosphorylates PGP to form phosphatidylglycerol (PG). Last, cardiolipin synthase catalyzes the synthesis of cardiolipin by transferring a phosphatidyl group from a second CDP-diacylglycerol to PG. It requires a divalent metal cation cofactor.

References
PMID 15057822, PMID 22673903, PMID 15489334, PMID 15632090